One subsystem of Pseudomonas_A_stutzeri_MAG_01_testmultiplegenomes (TheMEMOLab/SalmonMicrobialGenomeAtlas_SMGA), a genome-scale metabolic model of an organism or community that the file does not name: 29 reactions and 40 genes.
The model file names no subsystems; reactions are grouped by the subsystem or pathway that their identifiers have in BiGG, VMH, KEGG or MetaCyc, so a group may be only a fragment of its pathway.

- H2O + 3 H+ + Allophanate → 2 CO2 + 2 Ammonium in the cytosol. urea 1 carboxylate amidohydrolase (EC 3.5.1.54), encoded by Pseudomonas_A_stutzeri_MAG_01__testmultiplegenomes.RAST.CDS.2579 or (Pseudomonas_A_stutzeri_MAG_01__testmultiplegenomes.RAST.CDS.3294 and Pseudomonas_A_stutzeri_MAG_01__testmultiplegenomes.RAST.CDS.3293).
- H2O + N2-Succinyl-L-glutamate ⇌ L-Glutamate + Succinate in the cytosol. N succinyl L glutamate amidohydrolase (EC 3.5.1.96), encoded by Pseudomonas_A_stutzeri_MAG_01__testmultiplegenomes.RAST.CDS.3080.
- ATP + L-Glutamate → ADP + L-Glutamate 5-phosphate in the cytosol. ATP L glutamate 5 phosphotransferase (EC 2.7.2.11), encoded by Pseudomonas_A_stutzeri_MAG_01__testmultiplegenomes.RAST.CDS.1369.
- H+ + Nicotinamide adenine dinucleotide phosphate - reduced + L-Glutamate 5-phosphate → Phosphate + Nicotinamide adenine dinucleotide phosphate + L-Glutamate 5-semialdehyde in the cytosol. L glutamate 5 semialdehyde NADP plus 5 oxidoreductase phosphorylating (EC 1.2.1.41), encoded by Pseudomonas_A_stutzeri_MAG_01__testmultiplegenomes.RAST.CDS.459.
- H2O + Nicotinamide adenine dinucleotide + L-Glutamate 5-semialdehyde → 2 H+ + Nicotinamide adenine dinucleotide - reduced + L-Glutamate in the cytosol. L Glutamate 5 semialdehyde NAD plus oxidoreductase (EC 1.2.1.88, 1.5.1.12), encoded by Pseudomonas_A_stutzeri_MAG_01__testmultiplegenomes.RAST.CDS.3505.
- L-Glutamate + Acetyl-CoA → H+ + Coenzyme A + N-Acetyl-L-glutamate in the cytosol. acetyl CoA L glutamate N acetyltransferase (EC 2.3.1.1), encoded by (Pseudomonas_A_stutzeri_MAG_01__testmultiplegenomes.RAST.CDS.2887 or Pseudomonas_A_stutzeri_MAG_01__testmultiplegenomes.RAST.CDS.2696) or (Pseudomonas_A_stutzeri_MAG_01__testmultiplegenomes.RAST.CDS.1927 or Pseudomonas_A_stutzeri_MAG_01__testmultiplegenomes.RAST.CDS.2360 or Pseudomonas_A_stutzeri_MAG_01__testmultiplegenomes.RAST.CDS.3058 or Pseudomonas_A_stutzeri_MAG_01__testmultiplegenomes.RAST.CDS.1856 or Pseudomonas_A_stutzeri_MAG_01__testmultiplegenomes.RAST.CDS.3756 or Pseudomonas_A_stutzeri_MAG_01__testmultiplegenomes.RAST.CDS.1928) or Pseudomonas_A_stutzeri_MAG_01__testmultiplegenomes.RAST.CDS.1145.
- L-Glutamate + N2-Acetyl-L-ornithine ⇌ N-Acetyl-L-glutamate + Ornithine in the cytosol. N2 Acetyl L ornithine L glutamate N acetyltransferase (EC 2.3.1.35), encoded by Pseudomonas_A_stutzeri_MAG_01__testmultiplegenomes.RAST.CDS.2696.
- ATP + N-Acetyl-L-glutamate ⇌ ADP + N-Acetyl-L-glutamyl 5-phosphate in the cytosol. ATP N acetyl L glutamate 5 phosphotransferase (EC 2.7.2.8), encoded by Pseudomonas_A_stutzeri_MAG_01__testmultiplegenomes.RAST.CDS.2815.
- H+ + Nicotinamide adenine dinucleotide phosphate - reduced + N-Acetyl-L-glutamyl 5-phosphate → Phosphate + Nicotinamide adenine dinucleotide phosphate + N-Acetyl-L-glutamate 5-semialdehyde in the cytosol. N acetyl L glutamate 5 semialdehyde NADP plus 5 oxidoreductase phosphrylating (EC 1.2.1.38), encoded by Pseudomonas_A_stutzeri_MAG_01__testmultiplegenomes.RAST.CDS.614.
- H2O + N2-Acetyl-L-ornithine ⇌ Acetate + Ornithine in the cytosol. N2 Acetyl L ornithine amidohydrolase (EC 3.5.1.14, 3.5.1.16), encoded by Pseudomonas_A_stutzeri_MAG_01__testmultiplegenomes.RAST.CDS.2886.
- H2O + Naccitr_L ⇌ Acetate + L-Citrulline in the cytosol. N acetyl L citrulline amidohydrolase (EC 3.5.1.16), encoded by Pseudomonas_A_stutzeri_MAG_01__testmultiplegenomes.RAST.CDS.2886.
- H+ + Ornithine → CO2 + Putrescine in the cytosol. L ornithine carboxy lyase putrescine forming (EC 4.1.1.17), encoded by Pseudomonas_A_stutzeri_MAG_01__testmultiplegenomes.RAST.CDS.68.
- H+ + Nicotinamide adenine dinucleotide phosphate - reduced + Putrescine + L-Aspartate 4-semialdehyde ⇌ H2O + Nicotinamide adenine dinucleotide phosphate + Carboxyspermidine in the cytosol. carboxyspermidine NADP plus oxidoreductase (EC 1.5.1.-, 1.5.1.43), encoded by Pseudomonas_A_stutzeri_MAG_01__testmultiplegenomes.RAST.CDS.3672.
- H+ + Carboxyspermidine → CO2 + Spermidine in the cytosol. carboxyspermidine carboxy lyase spermidine forming (EC 4.1.1.-, 4.1.1.96), encoded by Pseudomonas_A_stutzeri_MAG_01__testmultiplegenomes.RAST.CDS.3671.
- Carbamoyl phosphate + Ornithine → H+ + Phosphate + L-Citrulline in the cytosol. Carbamoyl phosphate L ornithine carbamoyltransferase (EC 2.1.3.3), encoded by Pseudomonas_A_stutzeri_MAG_01__testmultiplegenomes.RAST.CDS.1588 or Pseudomonas_A_stutzeri_MAG_01__testmultiplegenomes.RAST.CDS.1352.
- 2-Oxoglutarate + N2-Succinyl-L-ornithine ⇌ L-Glutamate + N2-Succinyl-L-glutamate 5-semialdehyde in the cytosol. N2 succinyl L ornithine 2 oxoglutarate 5 aminotransferase (EC 2.6.1.13, 2.6.1.81), encoded by Pseudomonas_A_stutzeri_MAG_01__testmultiplegenomes.RAST.CDS.3078.
- H2O + Gamma-glutamyl-gamma aminobutyric acid ⇌ L-Glutamate + 4-Aminobutanoate in the cytosol. 4 Glutamylaminobutanoate amidohydrolase (EC 3.5.1.94), encoded by Pseudomonas_A_stutzeri_MAG_01__testmultiplegenomes.RAST.CDS.4664.
- L-Glutamate 5-semialdehyde → H2O + H+ + 1-Pyrroline-5-carboxylate in the cytosol. R03314, encoded by unknown gene.
- Nicotinamide adenine dinucleotide + L-Proline ⇌ 2 H+ + Nicotinamide adenine dinucleotide - reduced + 1-Pyrroline-5-carboxylate in the cytosol. L Proline NAD plus 5 oxidoreductase (EC 1.5.1.2), encoded by Pseudomonas_A_stutzeri_MAG_01__testmultiplegenomes.RAST.CDS.1600.
- Nicotinamide adenine dinucleotide phosphate + L-Proline ⇌ 2 H+ + Nicotinamide adenine dinucleotide phosphate - reduced + 1-Pyrroline-5-carboxylate in the cytosol. L Proline NADP plus 5 oxidoreductase (EC 1.5.1.2), encoded by Pseudomonas_A_stutzeri_MAG_01__testmultiplegenomes.RAST.CDS.1600.
- Flavin adenine dinucleotide oxidized + L-Proline ⇌ Flavin adenine dinucleotide reduced + 1-Pyrroline-5-carboxylate in the cytosol. Proline dehydrogenase (EC 1.5.99.8), encoded by Pseudomonas_A_stutzeri_MAG_01__testmultiplegenomes.RAST.CDS.3505.
- H2O + L-Arginine → Ammonium + L-Citrulline in the cytosol. L Arginine iminohydrolase (EC 3.5.3.6), encoded by Pseudomonas_A_stutzeri_MAG_01__testmultiplegenomes.RAST.CDS.1589.
- H+ + L-Arginine → CO2 + Agmatine in the cytosol. L arginine carboxy lyase agmatine forming (EC 4.1.1.19), encoded by Pseudomonas_A_stutzeri_MAG_01__testmultiplegenomes.RAST.CDS.51.
- H2O + Agmatine → Ammonium + ncptrc in the cytosol. Agmatine iminohydrolase (EC 3.5.3.12), encoded by Pseudomonas_A_stutzeri_MAG_01__testmultiplegenomes.RAST.CDS.4660.
- H2O + 2 H+ + ncptrc → CO2 + Ammonium + Putrescine in the cytosol. N Carbamoylputrescine amidohydrolase (EC 3.5.1.53), encoded by Pseudomonas_A_stutzeri_MAG_01__testmultiplegenomes.RAST.CDS.4661.
- H2O + Nicotinamide adenine dinucleotide phosphate + 4-Aminobutanal → 2 H+ + Nicotinamide adenine dinucleotide phosphate - reduced + 4-Aminobutanoate in the cytosol. 4 Aminobutyraldehyde NAD plus oxidoreductase (EC 1.2.1.3), encoded by Pseudomonas_A_stutzeri_MAG_01__testmultiplegenomes.RAST.CDS.1568 or Pseudomonas_A_stutzeri_MAG_01__testmultiplegenomes.RAST.CDS.1799 or Pseudomonas_A_stutzeri_MAG_01__testmultiplegenomes.RAST.CDS.1800 or Pseudomonas_A_stutzeri_MAG_01__testmultiplegenomes.RAST.CDS.3381 or Pseudomonas_A_stutzeri_MAG_01__testmultiplegenomes.RAST.CDS.1164 or Pseudomonas_A_stutzeri_MAG_01__testmultiplegenomes.RAST.CDS.411.
- H2O + Nicotinamide adenine dinucleotide + 4-Aminobutanal → 2 H+ + Nicotinamide adenine dinucleotide - reduced + 4-Aminobutanoate in the cytosol. 4 aminobutanal NAD plus 1 oxidoreductase (EC 1.2.1.-, 1.2.1.19, 1.2.1.3), encoded by Pseudomonas_A_stutzeri_MAG_01__testmultiplegenomes.RAST.CDS.1568 or Pseudomonas_A_stutzeri_MAG_01__testmultiplegenomes.RAST.CDS.1800 or Pseudomonas_A_stutzeri_MAG_01__testmultiplegenomes.RAST.CDS.1799 or Pseudomonas_A_stutzeri_MAG_01__testmultiplegenomes.RAST.CDS.411 or Pseudomonas_A_stutzeri_MAG_01__testmultiplegenomes.RAST.CDS.1164 or Pseudomonas_A_stutzeri_MAG_01__testmultiplegenomes.RAST.CDS.3381.
- H2O + H+ + Creatinine ⇌ Ammonium + methhydntn in the cytosol. Creatinine iminohydrolase (EC 3.5.4.1, 3.5.4.21), encoded by Pseudomonas_A_stutzeri_MAG_01__testmultiplegenomes.RAST.CDS.1694.
- H2O + 4 Guanidinobutanamide → Ammonium + 4gubut in the cytosol. 4 Guanidinobutanamide amidohydrolase (EC 3.5.1.4), encoded by Pseudomonas_A_stutzeri_MAG_01__testmultiplegenomes.RAST.CDS.4611 or Pseudomonas_A_stutzeri_MAG_01__testmultiplegenomes.RAST.CDS.1330.

Subsystem: Arginine and proline metabolism